Pentose phosphate pathway in an organism or community that the file does not name
Subsystem of fbc_iIA409_20Z (mishakula-group/Dechloromonas_agitata_GSM), a genome-scale metabolic model of an organism or community that the file does not name. It holds 8 reactions and 9 genes.
The model file names no subsystems; reactions are grouped by the subsystem or pathway that their identifiers have in BiGG, VMH, KEGG or MetaCyc, so a group may be only a fragment of its pathway.

- D-glucose 6-phosphate + NADP+ -> 6-phospho D-glucono-1,5-lactone + H+ + NADPH in the cytosol. glucose 6-phosphate dehydrogenase (EC 1.1.1.363, 1.1.1.49), encoded by MEALZ_4018 or MEALZ_3918.
- 6-phospho D-glucono-1,5-lactone + H2O -> 6-phospho D-gluconate + H+ in the cytosol. 6-phosphogluconolactonase (EC 3.1.1.31), encoded by MEALZ_3856.
- 6-phospho D-gluconate -> 2-dehydro-3-deoxy-D-gluconate-6-phosphate + H2O in the cytosol. 6-phosphogluconate dehydratase (EC 4.2.1.12), encoded by MEALZ_1363.
- 2-dehydro-3-deoxy-D-gluconate-6-phosphate + H+ -> D-glyceraldehyde 3-phosphate + pyruvate-B in the cytosol. 2-dehydro-3-deoxy-phosphogluconate aldolase (EC 4.1.2.14, 4.1.2.55), encoded by MEALZ_1362.
- D-glyceraldehyde 3-phosphate + D-sedoheptulose 7-phosphate -> D-xylulose 5-phosphate + D-ribose 5-phosphate in the cytosol. transketolase 1 (EC 2.2.1.1), encoded by MEALZ_3951.
- D-ribose 5-phosphate -> D-ribulose 5-phosphate in the cytosol. ribose 5-phosphate isomerase (EC 5.3.1.6), encoded by MEALZ_3436 or MEALZ_1472.
- D-fructose 6-phosphate + D-glyceraldehyde 3-phosphate -> D-xylulose 5-phosphate + D-erythrose 4-phosphate in the cytosol. transketolase 2 (EC 2.2.1.1), encoded by MEALZ_3951.
- D-erythrose 4-phosphate + D-fructose 6-phosphate -> D-glyceraldehyde 3-phosphate + D-sedoheptulose 7-phosphate in the cytosol. transaldolase (EC 2.2.1.2), encoded by MEALZ_3948.